A KEGG organism pathway
Organism: Rhizobium sp. SL42 (Prokaryotes > Bacteria > Alphaproteobacteria > Rhizobium)
Projected from a reference pathway through KEGG orthologs, so not all of it need apply to this organism.
Only part of this genome's gene assignments is listed here.

[Reaction sequence 1 (genes listed for only part of it)]
1) Ammonia <=> L-Glutamine. Reaction R00253.
2) L-Glutamine <=> Carbamoyl phosphate. 2 ATP + L-Glutamine + HCO3- + H2O <=> 2 ADP + Orthophosphate + L-Glutamate + Carbamoyl phosphate (R00575, EC 6.3.5.5). Catalysed by carbamoyl-phosphate synthase large subunit: carB (IM739_15455); carbamoyl-phosphate synthase small subunit: carA (IM739_15405).
3) Carbamoyl phosphate <=> L-Citrulline. Carbamoyl phosphate + L-Ornithine <=> Orthophosphate + L-Citrulline (R01398, EC 2.1.3.3). Catalysed by ornithine carbamoyltransferase: argF (IM739_05345).
4) L-Citrulline <=> N-(L-Arginino)succinate. Reaction R01954.
5) N-(L-Arginino)succinate <=> L-Arginine. N-(L-Arginino)succinate <=> Fumarate + L-Arginine (R01086, EC 4.3.2.1). Catalysed by argininosuccinate lyase: argH (IM739_01050).
6) L-Arginine <=> CO2 + Ammonia. Reaction R13308.

[Further reactions]
Pyruvate <=> (S)-2-Acetolactate. (S)-2-Acetolactate + CO2 <=> 2 Pyruvate (R00226, EC 2.2.1.6). Catalysed by acetolactate synthase I/II/III large subunit: IM739_14495; acetolactate synthase I/III small subunit: ilvN (IM739_14490).
2-Oxobutanoate <=> (S)-2-Aceto-2-hydroxybutanoate. Pyruvate + 2-Oxobutanoate <=> (S)-2-Aceto-2-hydroxybutanoate + CO2 (R08648, EC 2.2.1.6). Catalysed by acetolactate synthase I/II/III large subunit: IM739_14495; acetolactate synthase I/III small subunit: ilvN.
L-Histidinol <=> L-Histidinal. L-Histidinol + NAD+ <=> L-Histidinal + NADH + H+ (R03012, EC 1.1.1.23). Catalysed by histidinol dehydrogenase: hisD (IM739_05875).
L-Histidinal <=> L-Histidine. L-Histidinal + H2O + NAD+ <=> L-Histidine + NADH + H+ (R01163, EC 1.1.1.23). Catalysed by histidinol dehydrogenase: hisD.
5-Aminolevulinate <=> Porphobilinogen. 2 5-Aminolevulinate <=> Porphobilinogen + 2 H2O (R00036, EC 4.2.1.24). Catalysed by porphobilinogen synthase: hemB (IM739_09940).
Coproporphyrinogen III <=> Protoporphyrinogen IX. Coproporphyrinogen III + Oxygen <=> Protoporphyrinogen IX + 2 CO2 + 2 H2O (R03220, EC 1.3.3.3). Catalysed by coproporphyrinogen III oxidase: hemF (IM739_15825).
Glycine <=> Ammonia. Glycine + Tetrahydrofolate + NAD+ <=> 5,10-Methylenetetrahydrofolate + Ammonia + CO2 + NADH + H+ (R01221, EC 1.4.1.27). Catalysed by glycine cleavage system T protein (aminomethyltransferase): gcvT (IM739_13535).
GTP <=> 2,5-Diamino-6-(5-phospho-D-ribosylamino)pyrimidin-4(3H)-one. GTP + 4 H2O <=> Formate + 2,5-Diamino-6-(5-phospho-D-ribosylamino)pyrimidin-4(3H)-one + 2 Orthophosphate (R00425, EC 3.5.4.25). Catalysed by 3,4-dihydroxy 2-butanone 4-phosphate synthase / GTP cyclohydrolase II: ribB (IM739_07615).
D-Ribulose 5-phosphate <=> L-3,4-Dihydroxybutan-2-one 4-phosphate. D-Ribulose 5-phosphate <=> L-3,4-Dihydroxybutan-2-one 4-phosphate + Formate (R07281, EC 4.1.99.12). Catalysed by 3,4-dihydroxy 2-butanone 4-phosphate synthase / GTP cyclohydrolase II: ribB.
2-C-Methyl-D-erythritol 2,4-cyclodiphosphate <=> 1-Hydroxy-2-methyl-2-butenyl 4-diphosphate. 2-C-Methyl-D-erythritol 2,4-cyclodiphosphate + 2 Reduced ferredoxin <=> 1-Hydroxy-2-methyl-2-butenyl 4-diphosphate + H2O + 2 Oxidized ferredoxin (R08689, EC 1.17.7.1). Catalysed by (E)-4-hydroxy-3-methylbut-2-enyl-diphosphate synthase: ispG (IM739_01815).
2-C-Methyl-D-erythritol 2,4-cyclodiphosphate <=> 1-Hydroxy-2-methyl-2-butenyl 4-diphosphate. 1-Hydroxy-2-methyl-2-butenyl 4-diphosphate + H2O + Oxidized flavodoxin <=> 2-C-Methyl-D-erythritol 2,4-cyclodiphosphate + Reduced flavodoxin (R10859, EC 1.17.7.3). Catalysed by (E)-4-hydroxy-3-methylbut-2-enyl-diphosphate synthase: ispG.
Glycine <=> 5-Aminolevulinate. Succinyl-CoA + Glycine <=> 5-Aminolevulinate + CoA + CO2 (R00830, EC 2.3.1.37). Catalysed by 5-aminolevulinate synthase: hemA (IM739_01295).
L-Aspartate <=> 4-Phospho-L-aspartate. ATP + L-Aspartate <=> ADP + 4-Phospho-L-aspartate (R00480, EC 2.7.2.4). Catalysed by aspartate kinase: IM739_00855.
3-Dehydroquinate <=> 3-Dehydroshikimate. 3-Dehydroquinate <=> 3-Dehydroshikimate + H2O (R03084, EC 4.2.1.10). Catalysed by 3-dehydroquinate dehydratase II: aroQ (IM739_10575).
Isocitrate <=> Glyoxylate. Isocitrate <=> Succinate + Glyoxylate (R00479, EC 4.1.3.1). Catalysed by isocitrate/methylisocitrate lyase: aceA (IM739_06570).
D-Glucose 1-phosphate <=> ADP-glucose. ATP + D-Glucose 1-phosphate <=> Diphosphate + ADP-glucose (R00948, EC 2.7.7.27). Catalysed by glucose-1-phosphate adenylyltransferase: glgC (IM739_17645).
alpha-Isopropylmalate <=> 2-Isopropylmaleate. alpha-Isopropylmalate <=> 2-Isopropylmaleate + H2O (R03968, EC 4.2.1.33). Catalysed by 3-isopropylmalate/(R)-2-methylmalate dehydratase small subunit: leuD (IM739_02265).
(2R,3S)-3-Isopropylmalate <=> 2-Isopropylmaleate. (2R,3S)-3-Isopropylmalate <=> 2-Isopropylmaleate + H2O (R04001, EC 4.2.1.33). Catalysed by 3-isopropylmalate/(R)-2-methylmalate dehydratase small subunit: leuD.
Acetyl-CoA <=> Malonyl-CoA. ATP + Acetyl-CoA + HCO3- <=> ADP + Orthophosphate + Malonyl-CoA (R00742, EC 6.4.1.2). Catalysed by acetyl-CoA carboxylase, biotin carboxylase subunit: accC (IM739_10565).
cis-beta-D-Glucosyl-2-hydroxycinnamate <=> cis-2-Hydroxycinnamate. cis-beta-D-Glucosyl-2-hydroxycinnamate + H2O <=> cis-2-Hydroxycinnamate + D-Glucose (R04998, EC 3.2.1.21). Catalysed by beta-glucosidase: IM739_17900.
Malonyl-CoA <=> Dodecanoyl-[acyl-carrier protein]. Malonyl-CoA + Acetyl-CoA <=> Dodecanoyl-[acyl-carrier protein] (R11671). Catalysed by enoyl-[acyl-carrier protein] reductase I: fabI (IM739_03385), fabI (IM739_07640).
Oxaloacetate <=> Phosphoenolpyruvate. ATP + Oxaloacetate <=> ADP + Phosphoenolpyruvate + CO2 (R00341, EC 4.1.1.49). Catalysed by phosphoenolpyruvate carboxykinase (ATP): IM739_03005.
Sinapyl alcohol <=> Syringyl lignin (R03919, EC 1.11.1.21). Catalysed by catalase-peroxidase: katG (IM739_06740).
Coniferyl alcohol <=> Guaiacyl lignin (R02596, EC 1.11.1.21). Catalysed by catalase-peroxidase: katG.
4-Coumaryl alcohol <=> p-Hydroxyphenyl lignin (R04007, EC 1.11.1.21). Catalysed by catalase-peroxidase: katG.
Menaquinone <=> Menaquinol. Menaquinone + H+ + NADH <=> Menaquinol + NAD+ (R02964, EC 1.6.5.2). Catalysed by NAD(P)H dehydrogenase (quinone): wrbA (IM739_11055), wrbA (IM739_23595).
Phylloquinol <=> Phylloquinone. Phylloquinone + NADH + H+ <=> Phylloquinol + NAD+ (R03816, EC 1.6.5.2). Catalysed by NAD(P)H dehydrogenase (quinone): wrbA.
2-Oxoglutarate <=> Succinyl-CoA. 2-Oxoglutarate + CoA + NAD+ <=> Succinyl-CoA + CO2 + NADH + H+ (R08549, EC 1.2.1.105). Catalysed by 2-oxoglutarate dehydrogenase E2 component (dihydrolipoamide succinyltransferase): odhB (IM739_01500).
L-Glutamate <=> 2-Oxoglutarate. 2 L-Glutamate + NADP+ <=> L-Glutamine + 2-Oxoglutarate + NADPH + H+ (R00114, EC 1.4.1.13). Catalysed by glutamate synthase (NADPH) large chain: gltB (IM739_17535).
N-Acetyl-L-glutamate <=> N-Acetyl-L-glutamate 5-phosphate. ATP + N-Acetyl-L-glutamate <=> ADP + N-Acetyl-L-glutamate 5-phosphate (R02649, EC 2.7.2.8). Catalysed by acetylglutamate kinase: argB (IM739_05115).
3-Phospho-D-glycerate <=> 3-Phosphonooxypyruvate. 3-Phospho-D-glycerate + NAD+ <=> 3-Phosphonooxypyruvate + NADH + H+ (R01513, EC 1.1.1.95). Catalysed by D-3-phosphoglycerate dehydrogenase / 2-oxoglutarate reductase: IM739_17020.
L-Serine <=> Pyruvate. L-Serine <=> Pyruvate + Ammonia (R00220, EC 4.3.1.19). Catalysed by threonine dehydratase: ilvA (IM739_11085).
L-Serine <=> O-Phospho-L-serine. O-Phospho-L-serine + H2O <=> L-Serine + Orthophosphate (R00582, EC 3.1.3.3). Catalysed by phosphoserine phosphatase: serB (IM739_14510).
2-Phospho-D-glycerate <=> 3-Phospho-D-glycerate (R01518, EC 5.4.2.11). Catalysed by 2,3-bisphosphoglycerate-dependent phosphoglycerate mutase: IM739_03675.
Ammonia <=> L-Glutamine. L-Glutamine + H2O <=> L-Glutamate + Ammonia (R00256, EC 6.3.5.5). Catalysed by carbamoyl-phosphate synthase large subunit: carB; carbamoyl-phosphate synthase small subunit: carA.
L-Proline <=> (S)-1-Pyrroline-5-carboxylate. L-Proline + Quinone <=> (S)-1-Pyrroline-5-carboxylate + Hydroquinone (R01253, EC 1.5.5.2). Catalysed by RHH-type transcriptional regulator, proline utilization regulon repressor / proline dehydrogenase / delta 1-pyrroline-5-carboxylate dehydrogenase: putA (IM739_08110).
CDP-diacylglycerol <=> Phosphatidylcholine. CDP-diacylglycerol + Choline <=> CMP + Phosphatidylcholine (R05794, EC 2.7.8.24). Catalysed by phosphatidylcholine synthase: pcs (IM739_12405).
N-Acetyl-L-glutamate 5-semialdehyde <=> N-Acetyl-L-glutamate 5-phosphate. N-Acetyl-L-glutamate 5-semialdehyde + Orthophosphate + NADP+ <=> N-Acetyl-L-glutamate 5-phosphate + NADPH + H+ (R03443, EC 1.2.1.38). Catalysed by N-acetyl-gamma-glutamyl-phosphate reductase: argC (IM739_10100).
D-Glyceraldehyde 3-phosphate <=> 3-Phospho-D-glyceroyl phosphate. D-Glyceraldehyde 3-phosphate + Orthophosphate + NAD+ <=> 3-Phospho-D-glyceroyl phosphate + NADH + H+ (R01061, EC 1.2.1.12). Catalysed by glyceraldehyde 3-phosphate dehydrogenase (phosphorylating): gap (IM739_17225).
D-Ribose 5-phosphate <=> D-Ribulose 5-phosphate (R01056, EC 5.3.1.6). Catalysed by ribose 5-phosphate isomerase A: rpiA (IM739_14125).
2-Oxoadipate <=> Glutaryl-CoA. 2-Oxoadipate + CoA + NAD+ <=> Glutaryl-CoA + CO2 + NADH + H+ (R01933, EC 1.2.1.-). Catalysed by 2-oxoglutarate dehydrogenase E2 component (dihydrolipoamide succinyltransferase): odhB.
Urea-1-carboxylate <=> CO2. Urea-1-carboxylate + H2O <=> 2 CO2 + 2 Ammonia (R00005, EC 3.5.1.54). Catalysed by allophanate hydrolase: atzF (IM739_18875).
Isocitrate <=> Oxalosuccinate. Isocitrate + NADP+ <=> Oxalosuccinate + NADPH + H+ (R01899, EC 1.1.1.42). Catalysed by isocitrate dehydrogenase: IM739_13910.
Oxalosuccinate <=> 2-Oxoglutarate. Oxalosuccinate <=> 2-Oxoglutarate + CO2 (R00268, EC 1.1.1.42). Catalysed by isocitrate dehydrogenase: IM739_13910.
(S)-Malate <=> Fumarate. (S)-Malate <=> Fumarate + H2O (R01082, EC 4.2.1.2). Catalysed by fumarate hydratase, class II: fumC (IM739_14140).
D-Glucose 1-phosphate <=> alpha-D-Glucose 6-phosphate (R00959, EC 5.4.2.2). Catalysed by phosphoglucomutase: IM739_17655.
beta-D-Glucose 6-phosphate <=> D-Glucono-1,5-lactone 6-phosphate. beta-D-Glucose 6-phosphate + NADP+ <=> D-Glucono-1,5-lactone 6-phosphate + NADPH + H+ (R02736, EC 1.1.1.363, 1.1.1.49). Catalysed by glucose-6-phosphate 1-dehydrogenase: zwf (IM739_06500).
6-Phospho-D-gluconate <=> D-Ribulose 5-phosphate. 6-Phospho-D-gluconate + NADP+ <=> D-Ribulose 5-phosphate + CO2 + NADPH + H+ (R01528, EC 1.1.1.44). Catalysed by 6-phosphogluconate dehydrogenase: gndA (IM739_13265), gndA (IM739_15215).
6-Phospho-D-gluconate <=> D-Ribulose 5-phosphate. 6-Phospho-D-gluconate + NAD+ <=> D-Ribulose 5-phosphate + CO2 + NADH + H+ (R10221, EC 1.1.1.343). Catalysed by 6-phosphogluconate dehydrogenase: gndA.
beta-D-Glucose 6-phosphate <=> D-Glucono-1,5-lactone 6-phosphate. beta-D-Glucose 6-phosphate + NAD+ <=> D-Glucono-1,5-lactone 6-phosphate + NADH + H+ (R10907, EC 1.1.1.363). Catalysed by glucose-6-phosphate 1-dehydrogenase: zwf.
D-Glucose 1-phosphate <=> D-Glucose 6-phosphate (R08639, EC 5.4.2.2). Catalysed by phosphoglucomutase: IM739_17655.
Succinate <=> Succinyl-CoA. ATP + Succinate + CoA <=> ADP + Orthophosphate + Succinyl-CoA (R00405, EC 6.2.1.5). Catalysed by succinyl-CoA synthetase alpha subunit: sucD (IM739_01510); succinyl-CoA synthetase beta subunit: sucC (IM739_01515).
L-Threonine <=> 2-Oxobutanoate. L-Threonine <=> 2-Oxobutanoate + Ammonia (R00996, EC 4.3.1.19). Catalysed by threonine dehydratase: ilvA.
IMP <=> 1-(5'-Phosphoribosyl)-5-formamido-4-imidazolecarboxamide. IMP + H2O <=> 1-(5'-Phosphoribosyl)-5-formamido-4-imidazolecarboxamide (R01127, EC 3.5.4.10). Catalysed by phosphoribosylaminoimidazolecarboxamide formyltransferase / IMP cyclohydrolase: purH (IM739_02735).
Xanthosine 5'-phosphate <=> Xanthine. Xanthosine 5'-phosphate + Diphosphate <=> Xanthine + 5-Phospho-alpha-D-ribose 1-diphosphate (R02142, EC 2.4.2.8). Catalysed by hypoxanthine phosphoribosyltransferase: hpt (IM739_01075).
Sulfate <=> Adenylyl sulfate. ATP + Sulfate <=> Diphosphate + Adenylyl sulfate (R00529, EC 2.7.7.4). Catalysed by sulfate adenylyltransferase subunit 2: cysD (IM739_08135).
Butanoyl-CoA <=> Crotonoyl-CoA. Butanoyl-CoA + FAD <=> FADH2 + Crotonoyl-CoA (R01175, EC 1.3.8.1). Catalysed by butyryl-CoA dehydrogenase: IM739_22205.
Prunasin <=> Mandelonitrile. Prunasin + H2O <=> Mandelonitrile + D-Glucose (R02558, EC 3.2.1.21). Catalysed by beta-glucosidase: IM739_17900.
Prunasin <=> Amygdalin. Prunasin + D-Glucose <=> Amygdalin + H2O (R02985, EC 3.2.1.21). Catalysed by beta-glucosidase: IM739_17900.
(S)-2-Methylbutanoyl-CoA <=> 2-Methylbut-2-enoyl-CoA. (S)-2-Methylbutanoyl-CoA + Acceptor <=> 2-Methylbut-2-enoyl-CoA + Reduced acceptor (R03172, EC 1.3.8.1). Catalysed by butyryl-CoA dehydrogenase: IM739_22205.
5'-Phosphoribosyl-N-formylglycinamide <=> 2-(Formamido)-N1-(5'-phosphoribosyl)acetamidine. ATP + 5'-Phosphoribosyl-N-formylglycinamide + L-Glutamine + H2O <=> ADP + Orthophosphate + 2-(Formamido)-N1-(5'-phosphoribosyl)acetamidine + L-Glutamate (R04463, EC 6.3.5.3). Catalysed by phosphoribosylformylglycinamidine synthase subunit PurL: purL (IM739_13815).
2-(Formamido)-N1-(5'-phosphoribosyl)acetamidine <=> Aminoimidazole ribotide. ATP + 2-(Formamido)-N1-(5'-phosphoribosyl)acetamidine <=> ADP + Orthophosphate + Aminoimidazole ribotide (R04208, EC 6.3.3.1). Catalysed by phosphoribosylformylglycinamidine cyclo-ligase: IM739_09825.
1-(5'-Phosphoribosyl)-5-amino-4-(N-succinocarboxamide)-imidazole <=> 1-(5'-Phosphoribosyl)-5-amino-4-imidazolecarboxamide. 1-(5'-Phosphoribosyl)-5-amino-4-(N-succinocarboxamide)-imidazole <=> Fumarate + 1-(5'-Phosphoribosyl)-5-amino-4-imidazolecarboxamide (R04559, EC 4.3.2.2). Catalysed by adenylosuccinate lyase: IM739_13755.
1-(5'-Phosphoribosyl)-5-amino-4-imidazolecarboxamide <=> 1-(5'-Phosphoribosyl)-5-formamido-4-imidazolecarboxamide. 10-Formyltetrahydrofolate + 1-(5'-Phosphoribosyl)-5-amino-4-imidazolecarboxamide <=> Tetrahydrofolate + 1-(5'-Phosphoribosyl)-5-formamido-4-imidazolecarboxamide (R04560, EC 2.1.2.3). Catalysed by phosphoribosylaminoimidazolecarboxamide formyltransferase / IMP cyclohydrolase: purH.

This pathway is Biosynthesis of secondary metabolites - Rhizobium sp. SL42.
KEGG pathway rhiu01110
Class: Pathway map
